Metabolic pathways - Mycolicibacterium holsaticum (part 1 of 5)
KEGG pathway mhol01100
Organism: Mycolicibacterium holsaticum (Prokaryotes > Bacteria > Actinomycetota > Mycolicibacterium)
Genes are placed on KEGG's reference pathway by orthology. The organism may not use every step.
Only part of this genome's gene assignments is listed here.
Class: Pathway map

beta-Oxidation (module M00087, complete in this genome):
1. Palmitoyl-CoA <=> trans-Hexadec-2-enoyl-CoA. Palmitoyl-CoA + FAD <=> trans-Hexadec-2-enoyl-CoA + FADH2 (R01279, EC 1.3.8.7). Catalysed by acyl-CoA dehydrogenase: K3U96_08180, K3U96_15120, K3U96_26225, K3U96_26510.
2. trans-Hexadec-2-enoyl-CoA <=> (S)-3-Hydroxyhexadecanoyl-CoA. (S)-3-Hydroxyhexadecanoyl-CoA <=> trans-Hexadec-2-enoyl-CoA + H2O (R04738, EC 4.2.1.17). Catalysed by enoyl-CoA hydratase: K3U96_05770, K3U96_08995, K3U96_14140, K3U96_17480; 3-hydroxyacyl-CoA dehydrogenase / enoyl-CoA hydratase / 3-hydroxybutyryl-CoA epimerase: K3U96_04230.
3. (S)-3-Hydroxyhexadecanoyl-CoA <=> 3-Oxopalmitoyl-CoA. (S)-3-Hydroxyhexadecanoyl-CoA + NAD+ <=> 3-Oxopalmitoyl-CoA + NADH + H+ (R04737, EC 1.1.1.35). Catalysed by 3-hydroxyacyl-CoA dehydrogenase / enoyl-CoA hydratase / 3-hydroxybutyryl-CoA epimerase: K3U96_04230.
4. 3-Oxopalmitoyl-CoA <=> Tetradecanoyl-CoA + Acetyl-CoA. Tetradecanoyl-CoA + Acetyl-CoA <=> CoA + 3-Oxopalmitoyl-CoA (R03991, EC 2.3.1.16). Catalysed by acetyl-CoA acyltransferase: K3U96_14865.
5. Tetradecanoyl-CoA <=> trans-Tetradec-2-enoyl-CoA. Tetradecanoyl-CoA + FAD <=> trans-Tetradec-2-enoyl-CoA + FADH2 (R03990, EC 1.3.8.7). Catalysed by acyl-CoA dehydrogenase: K3U96_08180, K3U96_15120, K3U96_26225, K3U96_26510.
6. trans-Tetradec-2-enoyl-CoA <=> (S)-3-Hydroxytetradecanoyl-CoA. (S)-3-Hydroxytetradecanoyl-CoA <=> trans-Tetradec-2-enoyl-CoA + H2O (R04740, EC 4.2.1.17). Catalysed by enoyl-CoA hydratase: K3U96_05770, K3U96_08995, K3U96_14140, K3U96_17480; 3-hydroxyacyl-CoA dehydrogenase / enoyl-CoA hydratase / 3-hydroxybutyryl-CoA epimerase: K3U96_04230.
7. (S)-3-Hydroxytetradecanoyl-CoA <=> 3-Oxotetradecanoyl-CoA. (S)-3-Hydroxytetradecanoyl-CoA + NAD+ <=> 3-Oxotetradecanoyl-CoA + NADH (R04739, EC 1.1.1.35). Catalysed by 3-hydroxyacyl-CoA dehydrogenase / enoyl-CoA hydratase / 3-hydroxybutyryl-CoA epimerase: K3U96_04230.
8. 3-Oxotetradecanoyl-CoA <=> Lauroyl-CoA + Acetyl-CoA. Lauroyl-CoA + Acetyl-CoA <=> CoA + 3-Oxotetradecanoyl-CoA (R03858, EC 2.3.1.16). Catalysed by acetyl-CoA acyltransferase: K3U96_14865.
9. Lauroyl-CoA <=> 2-trans-Dodecenoyl-CoA. Lauroyl-CoA + FAD <=> 2-trans-Dodecenoyl-CoA + FADH2 (R03857, EC 1.3.8.7). Catalysed by acyl-CoA dehydrogenase: K3U96_08180, K3U96_15120, K3U96_26225, K3U96_26510.
10. 2-trans-Dodecenoyl-CoA <=> (S)-3-Hydroxydodecanoyl-CoA. (S)-3-Hydroxydodecanoyl-CoA <=> 2-trans-Dodecenoyl-CoA + H2O (R04170, EC 4.2.1.17). Catalysed by enoyl-CoA hydratase: K3U96_05770, K3U96_08995, K3U96_14140, K3U96_17480; 3-hydroxyacyl-CoA dehydrogenase / enoyl-CoA hydratase / 3-hydroxybutyryl-CoA epimerase: K3U96_04230.
11. (S)-3-Hydroxydodecanoyl-CoA <=> 3-Oxododecanoyl-CoA. (S)-3-Hydroxydodecanoyl-CoA + NAD+ <=> 3-Oxododecanoyl-CoA + NADH + H+ (R04741, EC 1.1.1.35). Catalysed by 3-hydroxyacyl-CoA dehydrogenase / enoyl-CoA hydratase / 3-hydroxybutyryl-CoA epimerase: K3U96_04230.
12. 3-Oxododecanoyl-CoA <=> Decanoyl-CoA + Acetyl-CoA. Decanoyl-CoA + Acetyl-CoA <=> CoA + 3-Oxododecanoyl-CoA (R04742, EC 2.3.1.16). Catalysed by acetyl-CoA acyltransferase: K3U96_14865.
13. Decanoyl-CoA <=> trans-Dec-2-enoyl-CoA. Decanoyl-CoA + FAD <=> trans-Dec-2-enoyl-CoA + FADH2 (R04754, EC 1.3.8.7). Catalysed by acyl-CoA dehydrogenase: K3U96_08180, K3U96_15120, K3U96_26225, K3U96_26510.
14. trans-Dec-2-enoyl-CoA <=> (S)-Hydroxydecanoyl-CoA. (S)-Hydroxydecanoyl-CoA <=> trans-Dec-2-enoyl-CoA + H2O (R04744, EC 4.2.1.17). Catalysed by enoyl-CoA hydratase: K3U96_05770, K3U96_08995, K3U96_14140, K3U96_17480; 3-hydroxyacyl-CoA dehydrogenase / enoyl-CoA hydratase / 3-hydroxybutyryl-CoA epimerase: K3U96_04230.
15. (S)-Hydroxydecanoyl-CoA <=> 3-Oxodecanoyl-CoA. Reaction R04743.
16. 3-Oxodecanoyl-CoA <=> Octanoyl-CoA + Acetyl-CoA. Octanoyl-CoA + Acetyl-CoA <=> CoA + 3-Oxodecanoyl-CoA (R03778, EC 2.3.1.16). Catalysed by acetyl-CoA acyltransferase: K3U96_14865.
17. Octanoyl-CoA <=> trans-Oct-2-enoyl-CoA. Octanoyl-CoA + FAD <=> trans-Oct-2-enoyl-CoA + FADH2 (R03777, EC 1.3.8.7). Catalysed by acyl-CoA dehydrogenase: K3U96_08180, K3U96_15120, K3U96_26225, K3U96_26510.
18. trans-Oct-2-enoyl-CoA <=> (S)-3-Hydroxyoctanoyl-CoA. (S)-3-Hydroxyoctanoyl-CoA <=> trans-Oct-2-enoyl-CoA + H2O (R04746, EC 4.2.1.17). Catalysed by enoyl-CoA hydratase: K3U96_05770, K3U96_08995, K3U96_14140, K3U96_17480; 3-hydroxyacyl-CoA dehydrogenase / enoyl-CoA hydratase / 3-hydroxybutyryl-CoA epimerase: K3U96_04230.
19. (S)-3-Hydroxyoctanoyl-CoA <=> 3-Oxooctanoyl-CoA. (S)-3-Hydroxyoctanoyl-CoA + NAD+ <=> 3-Oxooctanoyl-CoA + NADH + H+ (R04745, EC 1.1.1.35). Catalysed by 3-hydroxyacyl-CoA dehydrogenase / enoyl-CoA hydratase / 3-hydroxybutyryl-CoA epimerase: K3U96_04230.
20. 3-Oxooctanoyl-CoA <=> Hexanoyl-CoA + Acetyl-CoA. Hexanoyl-CoA + Acetyl-CoA <=> CoA + 3-Oxooctanoyl-CoA (R04747, EC 2.3.1.16). Catalysed by acetyl-CoA acyltransferase: K3U96_14865.
21. Hexanoyl-CoA <=> trans-Hex-2-enoyl-CoA. Hexanoyl-CoA + FAD <=> trans-Hex-2-enoyl-CoA + FADH2 (R04751, EC 1.3.8.7). Catalysed by acyl-CoA dehydrogenase: K3U96_08180, K3U96_15120, K3U96_26225, K3U96_26510.
22. trans-Hex-2-enoyl-CoA <=> (S)-Hydroxyhexanoyl-CoA. (S)-Hydroxyhexanoyl-CoA <=> trans-Hex-2-enoyl-CoA + H2O (R04749, EC 4.2.1.17). Catalysed by enoyl-CoA hydratase: K3U96_05770, K3U96_08995, K3U96_14140, K3U96_17480; 3-hydroxyacyl-CoA dehydrogenase / enoyl-CoA hydratase / 3-hydroxybutyryl-CoA epimerase: K3U96_04230.
23. (S)-Hydroxyhexanoyl-CoA <=> 3-Oxohexanoyl-CoA. (S)-Hydroxyhexanoyl-CoA + NAD+ <=> 3-Oxohexanoyl-CoA + NADH + H+ (R04748, EC 1.1.1.35). Catalysed by 3-hydroxyacyl-CoA dehydrogenase / enoyl-CoA hydratase / 3-hydroxybutyryl-CoA epimerase: K3U96_04230.
24. 3-Oxohexanoyl-CoA <=> Butanoyl-CoA + Acetyl-CoA. Acetyl-CoA + Butanoyl-CoA <=> CoA + 3-Oxohexanoyl-CoA (R01177, EC 2.3.1.16, 2.3.1.9). Catalysed by acetyl-CoA C-acetyltransferase: K3U96_00365, K3U96_03180, K3U96_03250, K3U96_03385, K3U96_04225, K3U96_04925, K3U96_05790, K3U96_07630, K3U96_07950, K3U96_08620, K3U96_08705, K3U96_12595, K3U96_17850, K3U96_17920, K3U96_17980, K3U96_25290, K3U96_26285; acetyl-CoA acyltransferase: K3U96_14865.
25. Butanoyl-CoA <=> Crotonoyl-CoA. Butanoyl-CoA + FAD <=> FADH2 + Crotonoyl-CoA (R01175, EC 1.3.8.7). Catalysed by acyl-CoA dehydrogenase: K3U96_08180, K3U96_15120, K3U96_26225, K3U96_26510.
26. Crotonoyl-CoA <=> (S)-3-Hydroxybutanoyl-CoA. (S)-3-Hydroxybutanoyl-CoA <=> Crotonoyl-CoA + H2O (R03026, EC 4.2.1.17). Catalysed by enoyl-CoA hydratase: K3U96_05770, K3U96_08995, K3U96_14140, K3U96_17480; 3-hydroxyacyl-CoA dehydrogenase / enoyl-CoA hydratase / 3-hydroxybutyryl-CoA epimerase: K3U96_04230.
27. (S)-3-Hydroxybutanoyl-CoA <=> Acetoacetyl-CoA. (S)-3-Hydroxybutanoyl-CoA + NAD+ <=> Acetoacetyl-CoA + NADH + H+ (R01975, EC 1.1.1.35). Catalysed by 3-hydroxyacyl-CoA dehydrogenase / enoyl-CoA hydratase / 3-hydroxybutyryl-CoA epimerase: K3U96_04230.
28. Acetoacetyl-CoA <=> Acetyl-CoA. 2 Acetyl-CoA <=> CoA + Acetoacetyl-CoA (R00238, EC 2.3.1.16, 2.3.1.9). Catalysed by acetyl-CoA C-acetyltransferase: K3U96_00365, K3U96_03180, K3U96_03250, K3U96_03385, K3U96_04225, K3U96_04925, K3U96_05790, K3U96_07630, K3U96_07950, K3U96_08620, K3U96_08705, K3U96_12595, K3U96_17850, K3U96_17920, K3U96_17980, K3U96_25290, K3U96_26285; acetyl-CoA acyltransferase: K3U96_14865.

Fatty acid biosynthesis, elongation (module M00083, complete in this genome):
1. Acetyl-[acyl-carrier protein] + Malonyl-[acyl-carrier protein] <=> Acetoacetyl-[acp]. Reaction R04355.
2. Acetoacetyl-[acp] <=> (3R)-3-Hydroxybutanoyl-[acyl-carrier protein]. (3R)-3-Hydroxybutanoyl-[acyl-carrier protein] + NADP+ <=> Acetoacetyl-[acp] + NADPH + H+ (R04533, EC 1.1.1.100). Catalysed by 3-oxoacyl-[acyl-carrier protein] reductase: K3U96_08060, K3U96_09655, fabG (K3U96_17985), K3U96_26185.
3. (3R)-3-Hydroxybutanoyl-[acyl-carrier protein] <=> But-2-enoyl-[acyl-carrier protein]. Reaction R04428.
4. But-2-enoyl-[acyl-carrier protein] <=> Butyryl-[acp]. Butyryl-[acp] + NAD+ <=> But-2-enoyl-[acyl-carrier protein] + NADH + H+ (R04429, EC 1.3.1.9). Catalysed by enoyl-[acyl-carrier protein] reductase II: K3U96_18065.
5. Butyryl-[acp] + Malonyl-[acyl-carrier protein] <=> 3-Oxohexanoyl-[acp]. Reaction R04952.
6. 3-Oxohexanoyl-[acp] <=> (3R)-3-Hydroxyhexanoyl-[acyl-carrier protein]. (3R)-3-Hydroxyhexanoyl-[acyl-carrier protein] + NADP+ <=> 3-Oxohexanoyl-[acp] + NADPH + H+ (R04953, EC 1.1.1.100). Catalysed by 3-oxoacyl-[acyl-carrier protein] reductase: K3U96_08060, K3U96_09655, fabG, K3U96_26185.
7. (3R)-3-Hydroxyhexanoyl-[acyl-carrier protein] <=> trans-Hex-2-enoyl-[acp]. Reaction R04954.
8. trans-Hex-2-enoyl-[acp] <=> Hexanoyl-[acp]. Hexanoyl-[acp] + NAD+ <=> trans-Hex-2-enoyl-[acp] + NADH + H+ (R04955, EC 1.3.1.9). Catalysed by enoyl-[acyl-carrier protein] reductase II: K3U96_18065.
9. Hexanoyl-[acp] + Malonyl-[acyl-carrier protein] <=> 3-Oxooctanoyl-[acp]. Reaction R04957.
10. 3-Oxooctanoyl-[acp] <=> (3R)-3-Hydroxyoctanoyl-[acyl-carrier protein]. (3R)-3-Hydroxyoctanoyl-[acyl-carrier protein] + NADP+ <=> 3-Oxooctanoyl-[acp] + NADPH + H+ (R04536, EC 1.1.1.100). Catalysed by 3-oxoacyl-[acyl-carrier protein] reductase: K3U96_08060, K3U96_09655, fabG, K3U96_26185.
11. (3R)-3-Hydroxyoctanoyl-[acyl-carrier protein] <=> trans-Oct-2-enoyl-[acp]. Reaction R04537.
12. trans-Oct-2-enoyl-[acp] <=> Octanoyl-[acp]. Octanoyl-[acp] + NAD+ <=> trans-Oct-2-enoyl-[acp] + NADH + H+ (R04958, EC 1.3.1.9). Catalysed by enoyl-[acyl-carrier protein] reductase II: K3U96_18065.
13. Octanoyl-[acp] + Malonyl-[acyl-carrier protein] <=> 3-Oxodecanoyl-[acp]. Reaction R04960.
14. 3-Oxodecanoyl-[acp] <=> (3R)-3-Hydroxydecanoyl-[acyl-carrier protein]. (3R)-3-Hydroxydecanoyl-[acyl-carrier protein] + NADP+ <=> 3-Oxodecanoyl-[acp] + NADPH (R04534, EC 1.1.1.100). Catalysed by 3-oxoacyl-[acyl-carrier protein] reductase: K3U96_08060, K3U96_09655, fabG, K3U96_26185.
15. (3R)-3-Hydroxydecanoyl-[acyl-carrier protein] <=> trans-Dec-2-enoyl-[acp]. Reaction R04535.
16. trans-Dec-2-enoyl-[acp] <=> Decanoyl-[acp]. Decanoyl-[acp] + NAD+ <=> trans-Dec-2-enoyl-[acp] + NADH + H+ (R04961, EC 1.3.1.9). Catalysed by enoyl-[acyl-carrier protein] reductase II: K3U96_18065.
17. Decanoyl-[acp] + Malonyl-[acyl-carrier protein] <=> 3-Oxododecanoyl-[acp]. Reaction R04963.
18. 3-Oxododecanoyl-[acp] <=> (3R)-3-Hydroxydodecanoyl-[acyl-carrier protein]. (3R)-3-Hydroxydodecanoyl-[acyl-carrier protein] + NADP+ <=> 3-Oxododecanoyl-[acp] + NADPH + H+ (R04964, EC 1.1.1.100). Catalysed by 3-oxoacyl-[acyl-carrier protein] reductase: K3U96_08060, K3U96_09655, fabG, K3U96_26185.
19. (3R)-3-Hydroxydodecanoyl-[acyl-carrier protein] <=> trans-Dodec-2-enoyl-[acp]. Reaction R04965.
20. trans-Dodec-2-enoyl-[acp] <=> Dodecanoyl-[acyl-carrier protein]. Dodecanoyl-[acyl-carrier protein] + NAD+ <=> trans-Dodec-2-enoyl-[acp] + NADH + H+ (R04724, EC 1.3.1.9). Catalysed by enoyl-[acyl-carrier protein] reductase II: K3U96_18065.
21. Dodecanoyl-[acyl-carrier protein] + Malonyl-[acyl-carrier protein] <=> 3-Oxotetradecanoyl-[acp]. Reaction R04726.
22. 3-Oxotetradecanoyl-[acp] <=> (3R)-3-Hydroxytetradecanoyl-[acyl-carrier protein]. (3R)-3-Hydroxytetradecanoyl-[acyl-carrier protein] + NADP+ <=> 3-Oxotetradecanoyl-[acp] + NADPH + H+ (R04566, EC 1.1.1.100). Catalysed by 3-oxoacyl-[acyl-carrier protein] reductase: K3U96_08060, K3U96_09655, fabG, K3U96_26185.
23. (3R)-3-Hydroxytetradecanoyl-[acyl-carrier protein] <=> trans-Tetradec-2-enoyl-[acp]. Reaction R04568.
24. trans-Tetradec-2-enoyl-[acp] <=> Tetradecanoyl-[acp]. Tetradecanoyl-[acp] + NAD+ <=> trans-Tetradec-2-enoyl-[acp] + NADH + H+ (R04966, EC 1.3.1.9). Catalysed by enoyl-[acyl-carrier protein] reductase II: K3U96_18065.
25. Tetradecanoyl-[acp] + Malonyl-[acyl-carrier protein] <=> 3-Oxohexadecanoyl-[acp]. Reaction R04968.
26. 3-Oxohexadecanoyl-[acp] <=> (3R)-3-Hydroxypalmitoyl-[acyl-carrier protein]. (3R)-3-Hydroxypalmitoyl-[acyl-carrier protein] + NADP+ <=> 3-Oxohexadecanoyl-[acp] + NADPH + H+ (R04543, EC 1.1.1.100). Catalysed by 3-oxoacyl-[acyl-carrier protein] reductase: K3U96_08060, K3U96_09655, fabG, K3U96_26185.
27. (3R)-3-Hydroxypalmitoyl-[acyl-carrier protein] <=> trans-Hexadec-2-enoyl-[acp]. Reaction R04544.
28. trans-Hexadec-2-enoyl-[acp] <=> Hexadecanoyl-[acp]. Hexadecanoyl-[acp] + NAD+ <=> trans-Hexadec-2-enoyl-[acp] + NADH + H+ (R04969, EC 1.3.1.9). Catalysed by enoyl-[acyl-carrier protein] reductase II: K3U96_18065.

Pentose phosphate pathway (Pentose phosphate cycle) (module M00004, complete in this genome):
1. beta-D-Glucose 6-phosphate <=> D-Glucono-1,5-lactone 6-phosphate. beta-D-Glucose 6-phosphate + NADP+ <=> D-Glucono-1,5-lactone 6-phosphate + NADPH + H+ (R02736, EC 1.1.1.363, 1.1.1.49). Catalysed by glucose-6-phosphate 1-dehydrogenase: zwf (K3U96_05475), zwf (K3U96_14255). Alternatively: beta-D-Glucose 6-phosphate + NAD+ <=> D-Glucono-1,5-lactone 6-phosphate + NADH + H+ (R10907, EC 1.1.1.363). Catalysed by glucose-6-phosphate 1-dehydrogenase: zwf.
2. D-Glucono-1,5-lactone 6-phosphate <=> 6-Phospho-D-gluconate. D-Glucono-1,5-lactone 6-phosphate + H2O <=> 6-Phospho-D-gluconate (R02035, EC 3.1.1.31). Catalysed by 6-phosphogluconolactonase: pgl (K3U96_14265).
3. 6-Phospho-D-gluconate <=> D-Ribulose 5-phosphate. 6-Phospho-D-gluconate + NADP+ <=> D-Ribulose 5-phosphate + CO2 + NADPH + H+ (R01528, EC 1.1.1.44). Catalysed by 6-phosphogluconate dehydrogenase: gnd (K3U96_05470), gndA (K3U96_12740), gnd (K3U96_26790). Alternatively: 6-Phospho-D-gluconate + NAD+ <=> D-Ribulose 5-phosphate + CO2 + NADH + H+ (R10221, EC 1.1.1.343). Catalysed by 6-phosphogluconate dehydrogenase: gnd, gndA.
4. D-Ribulose 5-phosphate <=> D-Xylulose 5-phosphate (R01529, EC 5.1.3.1). Catalysed by ribulose-phosphate 3-epimerase: rpe (K3U96_14415).
5. From the product of step 3: D-Ribulose 5-phosphate <=> D-Ribose 5-phosphate. D-Ribose 5-phosphate <=> D-Ribulose 5-phosphate (R01056, EC 5.3.1.6). Catalysed by ribose 5-phosphate isomerase B: K3U96_09250.
6. D-Ribose 5-phosphate + D-Xylulose 5-phosphate <=> Sedoheptulose 7-phosphate + D-Glyceraldehyde 3-phosphate. Sedoheptulose 7-phosphate + D-Glyceraldehyde 3-phosphate <=> D-Ribose 5-phosphate + D-Xylulose 5-phosphate (R01641, EC 2.2.1.1). Catalysed by transketolase: tkt (K3U96_14245).
7. Sedoheptulose 7-phosphate + D-Glyceraldehyde 3-phosphate <=> D-Erythrose 4-phosphate + D-Fructose 6-phosphate (R08575, EC 2.2.1.2). Catalysed by transaldolase: tal (K3U96_02465), tal (K3U96_14250).
8. D-Erythrose 4-phosphate + D-Xylulose 5-phosphate <=> D-Fructose 6-phosphate + D-Glyceraldehyde 3-phosphate. D-Fructose 6-phosphate + D-Glyceraldehyde 3-phosphate <=> D-Erythrose 4-phosphate + D-Xylulose 5-phosphate (R01067, EC 2.2.1.1). Catalysed by transketolase: tkt.
9. D-Fructose 6-phosphate <=> alpha-D-Glucose 6-phosphate. alpha-D-Glucose 6-phosphate <=> D-Fructose 6-phosphate (R13199, EC 5.3.1.9). Catalysed by glucose-6-phosphate isomerase: pgi (K3U96_04880).
10. alpha-D-Glucose 6-phosphate <=> beta-D-Glucose 6-phosphate (R02739, EC 5.3.1.9). Catalysed by glucose-6-phosphate isomerase: pgi.

Histidine biosynthesis, PRPP => histidine (module M00026, complete in this genome):
1. 5-Phospho-alpha-D-ribose 1-diphosphate <=> 1-(5-Phospho-D-ribosyl)-ATP. 1-(5-Phospho-D-ribosyl)-ATP + Diphosphate <=> ATP + 5-Phospho-alpha-D-ribose 1-diphosphate (R01071, EC 2.4.2.17). Catalysed by ATP phosphoribosyltransferase: hisG (K3U96_11425).
2. 1-(5-Phospho-D-ribosyl)-ATP <=> Phosphoribosyl-AMP. 1-(5-Phospho-D-ribosyl)-ATP + H2O <=> Phosphoribosyl-AMP + Diphosphate (R04035, EC 3.6.1.31). Catalysed by phosphoribosyl-ATP pyrophosphohydrolase: K3U96_11420.
3. Phosphoribosyl-AMP <=> 5-(5-Phospho-D-ribosylaminoformimino)-1-(5-phosphoribosyl)-imidazole-4-carboxamide. Phosphoribosyl-AMP + H2O <=> 5-(5-Phospho-D-ribosylaminoformimino)-1-(5-phosphoribosyl)-imidazole-4-carboxamide (R04037, EC 3.5.4.19). Catalysed by phosphoribosyl-AMP cyclohydrolase: hisI (K3U96_13770).
4. 5-(5-Phospho-D-ribosylaminoformimino)-1-(5-phosphoribosyl)-imidazole-4-carboxamide <=> N-(5'-Phospho-D-1'-ribulosylformimino)-5-amino-1-(5''-phospho-D-ribosyl)-4-imidazolecarboxamide (R04640, EC 5.3.1.16). Catalysed by phosphoribosyl isomerase A: priA (K3U96_13785).
5. N-(5'-Phospho-D-1'-ribulosylformimino)-5-amino-1-(5''-phospho-D-ribosyl)-4-imidazolecarboxamide <=> D-erythro-1-(Imidazol-4-yl)glycerol 3-phosphate. N-(5'-Phospho-D-1'-ribulosylformimino)-5-amino-1-(5''-phospho-D-ribosyl)-4-imidazolecarboxamide + L-Glutamine <=> D-erythro-1-(Imidazol-4-yl)glycerol 3-phosphate + 1-(5'-Phosphoribosyl)-5-amino-4-imidazolecarboxamide + L-Glutamate (R04558, EC 4.3.2.10). Catalysed by imidazole glycerol-phosphate synthase subunit HisF: hisF (K3U96_13775); imidazole glycerol-phosphate synthase subunit HisH: hisH (K3U96_13790).
6. D-erythro-1-(Imidazol-4-yl)glycerol 3-phosphate <=> 3-(Imidazol-4-yl)-2-oxopropyl phosphate. D-erythro-1-(Imidazol-4-yl)glycerol 3-phosphate <=> 3-(Imidazol-4-yl)-2-oxopropyl phosphate + H2O (R03457, EC 4.2.1.19). Catalysed by imidazoleglycerol-phosphate dehydratase: hisB (K3U96_13795).
7. 3-(Imidazol-4-yl)-2-oxopropyl phosphate <=> L-Histidinol phosphate. L-Histidinol phosphate + 2-Oxoglutarate <=> 3-(Imidazol-4-yl)-2-oxopropyl phosphate + L-Glutamate (R03243, EC 2.6.1.9). Catalysed by histidinol-phosphate aminotransferase: hisC (K3U96_01780), cobC (K3U96_10740), K3U96_13800, K3U96_20905.
8. L-Histidinol phosphate <=> L-Histidinol. L-Histidinol phosphate + H2O <=> L-Histidinol + Orthophosphate (R03013, EC 3.1.3.15). Catalysed by histidinol-phosphatase: hisN (K3U96_18435).
9. L-Histidinol <=> L-Histidinal. L-Histidinol + NAD+ <=> L-Histidinal + NADH + H+ (R03012, EC 1.1.1.23). Catalysed by histidinol dehydrogenase: hisD (K3U96_13805).
10. L-Histidinal <=> L-Histidine. L-Histidinal + H2O + NAD+ <=> L-Histidine + NADH + H+ (R01163, EC 1.1.1.23). Catalysed by histidinol dehydrogenase: hisD.

De novo purine biosynthesis, PRPP + glutamine => IMP (module M00048, complete in this genome):
1. 5-Phospho-alpha-D-ribose 1-diphosphate + L-Glutamine <=> 5-Phosphoribosylamine. 5-Phosphoribosylamine + Diphosphate + L-Glutamate <=> L-Glutamine + 5-Phospho-alpha-D-ribose 1-diphosphate + H2O (R01072, EC 2.4.2.14). Catalysed by amidophosphoribosyltransferase: purF (K3U96_03945).
2. 5-Phosphoribosylamine <=> 5'-Phosphoribosylglycinamide. ATP + 5-Phosphoribosylamine + Glycine <=> ADP + Orthophosphate + 5'-Phosphoribosylglycinamide (R04144, EC 6.3.4.13). Catalysed by phosphoribosylamine---glycine ligase: purD (K3U96_03795).
3. 5'-Phosphoribosylglycinamide <=> 5'-Phosphoribosyl-N-formylglycinamide. 10-Formyltetrahydrofolate + 5'-Phosphoribosylglycinamide <=> Tetrahydrofolate + 5'-Phosphoribosyl-N-formylglycinamide (R04325, EC 2.1.2.2). Catalysed by phosphoribosylglycinamide formyltransferase 1: purN (K3U96_04950). Alternatively: Formate + ATP + 5'-Phosphoribosylglycinamide <=> ADP + Orthophosphate + 5'-Phosphoribosyl-N-formylglycinamide (R06974, EC 6.3.1.21). Catalysed by phosphoribosylglycinamide formyltransferase 2: purT (K3U96_23790).
4. 5'-Phosphoribosyl-N-formylglycinamide <=> 2-(Formamido)-N1-(5'-phosphoribosyl)acetamidine. ATP + 5'-Phosphoribosyl-N-formylglycinamide + L-Glutamine + H2O <=> ADP + Orthophosphate + 2-(Formamido)-N1-(5'-phosphoribosyl)acetamidine + L-Glutamate (R04463, EC 6.3.5.3). Catalysed by phosphoribosylformylglycinamidine synthase subunit PurS: purS (K3U96_03885); phosphoribosylformylglycinamidine synthase subunit PurQ / glutaminase: purQ (K3U96_03890); phosphoribosylformylglycinamidine synthase subunit PurL: purL (K3U96_03920).
5. 2-(Formamido)-N1-(5'-phosphoribosyl)acetamidine <=> Aminoimidazole ribotide. ATP + 2-(Formamido)-N1-(5'-phosphoribosyl)acetamidine <=> ADP + Orthophosphate + Aminoimidazole ribotide (R04208, EC 6.3.3.1). Catalysed by phosphoribosylformylglycinamidine cyclo-ligase: purM (K3U96_03960).
6. Aminoimidazole ribotide <=> 5-Carboxyamino-1-(5-phospho-D-ribosyl)imidazole. Reaction R07404.
7. 5-Carboxyamino-1-(5-phospho-D-ribosyl)imidazole <=> 1-(5-Phospho-D-ribosyl)-5-amino-4-imidazolecarboxylate (R07405, EC 5.4.99.18). Catalysed by 5-(carboxyamino)imidazole ribonucleotide mutase: purE (K3U96_19440).
8. 1-(5-Phospho-D-ribosyl)-5-amino-4-imidazolecarboxylate <=> 1-(5'-Phosphoribosyl)-5-amino-4-(N-succinocarboxamide)-imidazole. Reaction R04591.
9. 1-(5'-Phosphoribosyl)-5-amino-4-(N-succinocarboxamide)-imidazole <=> 1-(5'-Phosphoribosyl)-5-amino-4-imidazolecarboxamide. 1-(5'-Phosphoribosyl)-5-amino-4-(N-succinocarboxamide)-imidazole <=> Fumarate + 1-(5'-Phosphoribosyl)-5-amino-4-imidazolecarboxamide (R04559, EC 4.3.2.2). Catalysed by adenylosuccinate lyase: purB (K3U96_03815).
10. 1-(5'-Phosphoribosyl)-5-amino-4-imidazolecarboxamide <=> 1-(5'-Phosphoribosyl)-5-formamido-4-imidazolecarboxamide. 10-Formyltetrahydrofolate + 1-(5'-Phosphoribosyl)-5-amino-4-imidazolecarboxamide <=> Tetrahydrofolate + 1-(5'-Phosphoribosyl)-5-formamido-4-imidazolecarboxamide (R04560, EC 2.1.2.3). Catalysed by phosphoribosylaminoimidazolecarboxamide formyltransferase / IMP cyclohydrolase: purH (K3U96_04955).
11. 1-(5'-Phosphoribosyl)-5-formamido-4-imidazolecarboxamide <=> IMP. IMP + H2O <=> 1-(5'-Phosphoribosyl)-5-formamido-4-imidazolecarboxamide (R01127, EC 3.5.4.10). Catalysed by phosphoribosylaminoimidazolecarboxamide formyltransferase / IMP cyclohydrolase: purH.

Valine/isoleucine biosynthesis, pyruvate => valine / 2-oxobutanoate => isoleucine (module M00019, complete in this genome):
1. Pyruvate <=> (S)-2-Acetolactate. (S)-2-Acetolactate + CO2 <=> 2 Pyruvate (R00226, EC 2.2.1.6). Catalysed by acetolactate synthase I/II/III large subunit: K3U96_17265; acetolactate synthase I/III small subunit: ilvN (K3U96_17260).
2. (S)-2-Acetolactate <=> 3-Hydroxy-3-methyl-2-oxobutanoic acid (R05071, EC 1.1.1.86). Catalysed by ketol-acid reductoisomerase: ilvC (K3U96_17255).
3. 3-Hydroxy-3-methyl-2-oxobutanoic acid => (R)-2,3-Dihydroxy-3-methylbutanoate. (R)-2,3-Dihydroxy-3-methylbutanoate + NADP+ <=> 3-Hydroxy-3-methyl-2-oxobutanoic acid + NADPH + H+ (R04440, EC 1.1.1.86). Catalysed by ketol-acid reductoisomerase: ilvC.
  Alternative to steps 2-3: (S)-2-Acetolactate => (R)-2,3-Dihydroxy-3-methylbutanoate. (R)-2,3-Dihydroxy-3-methylbutanoate + NADP+ <=> (S)-2-Acetolactate + NADPH + H+ (R04439, EC 1.1.1.86). Catalysed by ketol-acid reductoisomerase: ilvC.
4. (R)-2,3-Dihydroxy-3-methylbutanoate <=> 3-Methyl-2-oxobutanoic acid. (R)-2,3-Dihydroxy-3-methylbutanoate <=> 3-Methyl-2-oxobutanoic acid + H2O (R04441, EC 4.2.1.9). Catalysed by dihydroxy-acid dehydratase: ilvD (K3U96_25615).
5. 3-Methyl-2-oxobutanoic acid <=> L-Valine. Reaction R01214.
6. New starting compound: 2-Oxobutanoate <=> (S)-2-Aceto-2-hydroxybutanoate. Pyruvate + 2-Oxobutanoate <=> (S)-2-Aceto-2-hydroxybutanoate + CO2 (R08648, EC 2.2.1.6). Catalysed by acetolactate synthase I/II/III large subunit: K3U96_17265; acetolactate synthase I/III small subunit: ilvN.
7. (S)-2-Aceto-2-hydroxybutanoate <=> (R)-3-Hydroxy-3-methyl-2-oxopentanoate (R05069, EC 1.1.1.86). Catalysed by ketol-acid reductoisomerase: ilvC.
8. (R)-3-Hydroxy-3-methyl-2-oxopentanoate => (R)-2,3-Dihydroxy-3-methylpentanoate. (R)-2,3-Dihydroxy-3-methylpentanoate + NADP+ <=> (R)-3-Hydroxy-3-methyl-2-oxopentanoate + NADPH + H+ (R05068, EC 1.1.1.86). Catalysed by ketol-acid reductoisomerase: ilvC.
9. (R)-2,3-Dihydroxy-3-methylpentanoate <=> (S)-3-Methyl-2-oxopentanoic acid. (R)-2,3-Dihydroxy-3-methylpentanoate <=> (S)-3-Methyl-2-oxopentanoic acid + H2O (R05070, EC 4.2.1.9). Catalysed by dihydroxy-acid dehydratase: ilvD.
10. (S)-3-Methyl-2-oxopentanoic acid <=> L-Isoleucine. Reaction R02199.

C5 isoprenoid biosynthesis, non-mevalonate pathway (module M00096, complete in this genome):
1. D-Glyceraldehyde 3-phosphate + Pyruvate <=> 1-Deoxy-D-xylulose 5-phosphate. Pyruvate + D-Glyceraldehyde 3-phosphate <=> 1-Deoxy-D-xylulose 5-phosphate + CO2 (R05636, EC 2.2.1.7). Catalysed by 1-deoxy-D-xylulose-5-phosphate synthase: dxs (K3U96_15440).
2. 1-Deoxy-D-xylulose 5-phosphate <=> 2-C-Methyl-D-erythritol 4-phosphate. 2-C-Methyl-D-erythritol 4-phosphate + NADP+ <=> 1-Deoxy-D-xylulose 5-phosphate + NADPH + H+ (R05688, EC 1.1.1.267). Catalysed by 1-deoxy-D-xylulose-5-phosphate reductoisomerase: dxr (K3U96_16430).
3. 2-C-Methyl-D-erythritol 4-phosphate <=> 4-(Cytidine 5'-diphospho)-2-C-methyl-D-erythritol. 2-C-Methyl-D-erythritol 4-phosphate + CTP <=> 4-(Cytidine 5'-diphospho)-2-C-methyl-D-erythritol + Diphosphate (R05633, EC 2.7.7.60). Catalysed by 2-C-methyl-D-erythritol 4-phosphate cytidylyltransferase: K3U96_08825, K3U96_08830.
4. 4-(Cytidine 5'-diphospho)-2-C-methyl-D-erythritol <=> 2-Phospho-4-(cytidine 5'-diphospho)-2-C-methyl-D-erythritol. 4-(Cytidine 5'-diphospho)-2-C-methyl-D-erythritol + ATP <=> 2-Phospho-4-(cytidine 5'-diphospho)-2-C-methyl-D-erythritol + ADP (R05634, EC 2.7.1.148). Catalysed by 4-diphosphocytidyl-2-C-methyl-D-erythritol kinase: K3U96_05330.
5. 2-Phospho-4-(cytidine 5'-diphospho)-2-C-methyl-D-erythritol <=> 2-C-Methyl-D-erythritol 2,4-cyclodiphosphate. 2-Phospho-4-(cytidine 5'-diphospho)-2-C-methyl-D-erythritol <=> 2-C-Methyl-D-erythritol 2,4-cyclodiphosphate + CMP (R05637, EC 4.6.1.12). Catalysed by 2-C-methyl-D-erythritol 2,4-cyclodiphosphate synthase: ispF (K3U96_02970).
6. 2-C-Methyl-D-erythritol 2,4-cyclodiphosphate <=> 1-Hydroxy-2-methyl-2-butenyl 4-diphosphate. 2-C-Methyl-D-erythritol 2,4-cyclodiphosphate + 2 Reduced ferredoxin <=> 1-Hydroxy-2-methyl-2-butenyl 4-diphosphate + H2O + 2 Oxidized ferredoxin (R08689, EC 1.17.7.1). Catalysed by (E)-4-hydroxy-3-methylbut-2-enyl-diphosphate synthase: ispG (K3U96_16420). Alternatively: 1-Hydroxy-2-methyl-2-butenyl 4-diphosphate + H2O + Oxidized flavodoxin <=> 2-C-Methyl-D-erythritol 2,4-cyclodiphosphate + Reduced flavodoxin (R10859, EC 1.17.7.3). Catalysed by (E)-4-hydroxy-3-methylbut-2-enyl-diphosphate synthase: ispG.
7. 1-Hydroxy-2-methyl-2-butenyl 4-diphosphate <=> Isopentenyl diphosphate. 1-Hydroxy-2-methyl-2-butenyl 4-diphosphate + 2 Reduced ferredoxin + 2 H+ <=> Isopentenyl diphosphate + 2 Oxidized ferredoxin + H2O (R05884, EC 1.17.7.4). Catalysed by 4-hydroxy-3-methylbut-2-en-1-yl diphosphate reductase: K3U96_06055.
8. Isopentenyl diphosphate <=> Dimethylallyl diphosphate (R01123, EC 5.3.3.2). Catalysed by isopentenyl-diphosphate Delta-isomerase: idi (K3U96_19720).

Gluconeogenesis, oxaloacetate => fructose-6P (module M00003, complete in this genome):
1. Oxaloacetate <=> Phosphoenolpyruvate. GTP + Oxaloacetate <=> GDP + Phosphoenolpyruvate + CO2 (R00431, EC 4.1.1.32). Catalysed by phosphoenolpyruvate carboxykinase (GTP): K3U96_25500. Alternatively: ITP + Oxaloacetate <=> IDP + Phosphoenolpyruvate + CO2 (R00726, EC 4.1.1.32). Catalysed by phosphoenolpyruvate carboxykinase (GTP): K3U96_25500.
2. Phosphoenolpyruvate <=> 2-Phospho-D-glycerate. 2-Phospho-D-glycerate <=> Phosphoenolpyruvate + H2O (R00658, EC 4.2.1.11). Catalysed by enolase 1/2/3: eno (K3U96_05445).
3. 2-Phospho-D-glycerate <=> 3-Phospho-D-glycerate (R01518, EC 5.4.2.11). Catalysed by 2,3-bisphosphoglycerate-dependent phosphoglycerate mutase: K3U96_23145.
4. 3-Phospho-D-glycerate <=> 3-Phospho-D-glyceroyl phosphate. Reaction R01512.
5. 3-Phospho-D-glyceroyl phosphate <=> D-Glyceraldehyde 3-phosphate. D-Glyceraldehyde 3-phosphate + Orthophosphate + NAD+ <=> 3-Phospho-D-glyceroyl phosphate + NADH + H+ (R01061, EC 1.2.1.12). Catalysed by glyceraldehyde 3-phosphate dehydrogenase (phosphorylating): gap (K3U96_14325).
6. D-Glyceraldehyde 3-phosphate <=> Glycerone phosphate (R01015, EC 5.3.1.1). Catalysed by triosephosphate isomerase (TIM): tpiA (K3U96_14315).
7. Glycerone phosphate + D-Glyceraldehyde 3-phosphate <=> D-Fructose 1,6-bisphosphate. Reaction R01068.
8. D-Fructose 1,6-bisphosphate <=> D-Fructose 6-phosphate. D-Fructose 1,6-bisphosphate + H2O <=> D-Fructose 6-phosphate + Orthophosphate (R00762, EC 3.1.3.11). Catalysed by fructose-1,6-bisphosphatase II: glpX (K3U96_05970).

Lysine biosynthesis, succinyl-DAP pathway, aspartate => lysine (module M00016, complete in this genome):
1. L-Aspartate <=> 4-Phospho-L-aspartate. Reaction R00480.
2. 4-Phospho-L-aspartate <=> L-Aspartate 4-semialdehyde. Reaction R02291.
3. L-Aspartate 4-semialdehyde <=> (2S,4S)-4-Hydroxy-2,3,4,5-tetrahydrodipicolinate. Reaction R10147.
4. (2S,4S)-4-Hydroxy-2,3,4,5-tetrahydrodipicolinate <=> 2,3,4,5-Tetrahydrodipicolinate. 2,3,4,5-Tetrahydrodipicolinate + NAD+ + H2O <=> (2S,4S)-4-Hydroxy-2,3,4,5-tetrahydrodipicolinate + NADH + H+ (R04198, EC 1.17.1.8). Catalysed by 4-hydroxy-tetrahydrodipicolinate reductase: K3U96_18055. Alternatively: 2,3,4,5-Tetrahydrodipicolinate + NADP+ + H2O <=> (2S,4S)-4-Hydroxy-2,3,4,5-tetrahydrodipicolinate + NADPH + H+ (R04199, EC 1.17.1.8). Catalysed by 4-hydroxy-tetrahydrodipicolinate reductase: K3U96_18055.
5. 2,3,4,5-Tetrahydrodipicolinate <=> N-Succinyl-2-L-amino-6-oxoheptanedioate. Succinyl-CoA + 2,3,4,5-Tetrahydrodipicolinate + H2O <=> CoA + N-Succinyl-2-L-amino-6-oxoheptanedioate (R04365, EC 2.3.1.117). Catalysed by 2,3,4,5-tetrahydropyridine-2,6-dicarboxylate N-succinyltransferase: dapD (K3U96_06505).
6. N-Succinyl-2-L-amino-6-oxoheptanedioate <=> N-Succinyl-LL-2,6-diaminoheptanedioate. N-Succinyl-LL-2,6-diaminoheptanedioate + 2-Oxoglutarate <=> N-Succinyl-2-L-amino-6-oxoheptanedioate + L-Glutamate (R04475, EC 2.6.1.17). Catalysed by acetylornithine/N-succinyldiaminopimelate aminotransferase: K3U96_13380.
7. N-Succinyl-LL-2,6-diaminoheptanedioate <=> LL-2,6-Diaminoheptanedioate. N-Succinyl-LL-2,6-diaminoheptanedioate + H2O <=> Succinate + LL-2,6-Diaminoheptanedioate (R02734, EC 3.5.1.18). Catalysed by succinyl-diaminopimelate desuccinylase: dapE (K3U96_06510).
8. LL-2,6-Diaminoheptanedioate <=> meso-2,6-Diaminoheptanedioate (R02735, EC 5.1.1.7). Catalysed by diaminopimelate epimerase: dapF (K3U96_15665).
9. meso-2,6-Diaminoheptanedioate <=> L-Lysine. meso-2,6-Diaminoheptanedioate <=> L-Lysine + CO2 (R00451, EC 4.1.1.20). Catalysed by diaminopimelate decarboxylase: lysA (K3U96_07445).

Lycopene biosynthesis, geranylgeranyl-PP => lycopene (module M00097, complete in this genome):
1. Geranylgeranyl diphosphate <=> Prephytoene diphosphate. 2 Geranylgeranyl diphosphate <=> Diphosphate + Prephytoene diphosphate (R02065, EC 2.5.1.32). Catalysed by 15-cis-phytoene synthase: K3U96_19750.
2. Prephytoene diphosphate <=> 15-cis-Phytoene. Prephytoene diphosphate <=> Diphosphate + 15-cis-Phytoene (R04218, EC 2.5.1.32). Catalysed by 15-cis-phytoene synthase: K3U96_19750.
3. 15-cis-Phytoene <=> 15,9'-dicis-Phytofluene. Reaction R09653.
4. 15,9'-dicis-Phytofluene <=> 9,15,9'-tricis-zeta-Carotene. Reaction R09654.
5. 9,15,9'-tricis-zeta-Carotene <=> 9,9'-dicis-zeta-Carotene. Reaction R09655.
6. 9,9'-dicis-zeta-Carotene <=> 7,9,9'-tricis-Neurosporene. Reaction R09656.
7. 7,9,9'-tricis-Neurosporene <=> 7,9,7',9'-tetracis-Lycopene. Reaction R09658.
8. 7,9,7',9'-tetracis-Lycopene <=> Lycopene. Reaction R07512.
9. From the product of step 2: 15-cis-Phytoene <=> all-trans-Phytofluene. 15-cis-Phytoene + Acceptor <=> all-trans-Phytofluene + Reduced acceptor (R09692, EC 1.3.99.28, 1.3.99.29, 1.3.99.31). Catalysed by phytoene desaturase: crtI (K3U96_19755).
10. all-trans-Phytofluene <=> all-trans-zeta-Carotene. all-trans-Phytofluene + Acceptor <=> all-trans-zeta-Carotene + Reduced acceptor (R04787, EC 1.3.99.28, 1.3.99.29, 1.3.99.31). Catalysed by phytoene desaturase: crtI.
11. all-trans-zeta-Carotene <=> all-trans-Neurosporene. all-trans-zeta-Carotene + Reduced acceptor + Oxygen <=> all-trans-Neurosporene + 2 H2O + Acceptor (R04798, EC 1.3.99.26, 1.3.99.28, 1.3.99.31). Catalysed by phytoene desaturase: crtI.
12. all-trans-Neurosporene <=> Lycopene. all-trans-Neurosporene + Reduced acceptor + Oxygen <=> Lycopene + Acceptor + 2 H2O (R04800, EC 1.3.99.26, 1.3.99.31). Catalysed by phytoene desaturase: crtI.

Pyrimidine deoxyribonucleotide biosynthesis, UDP => dTTP (module M00938, complete in this genome):
1. UDP <=> dUDP. dUDP + Thioredoxin disulfide + H2O <=> Thioredoxin + UDP (R02018, EC 1.17.4.1). Catalysed by ribonucleoside-diphosphate reductase alpha chain: nrdE (K3U96_17650).
2. dUDP <=> dUTP. ATP + dUDP <=> ADP + dUTP (R02331, EC 2.7.4.6). Catalysed by nucleoside-diphosphate kinase: ndk (K3U96_09380).
3. dUTP <=> dUMP. dUTP + H2O <=> dUMP + Diphosphate (R02100, EC 3.6.1.23). Catalysed by dUTP diphosphatase: dut (K3U96_15520).
